One subsystem of iCN718 strain model 470.1737, a genome-scale metabolic model of Acinetobacter baumannii strain 470.1737: 11 reactions and 9 genes.

1. UDP-N-acetylmuramoyl-L-alanine synthetase, EC 6.3.2.8
   L-Alanine + ATP C10H12N5O13P3 + UDP-N-acetylmuramate => ADP C10H12N5O10P2 + H+ + Phosphate + UDP-N-acetylmuramoyl-L-alanine  (cytosol)
   Genes: ABAYE0149

2. UDP-N-acetylmuramoyl-L-alanyl-D-glutamate synthetase, EC 6.3.2.9
   ATP C10H12N5O13P3 + D-Glutamate + UDP-N-acetylmuramoyl-L-alanine => ADP C10H12N5O10P2 + H+ + Phosphate + UDP-N-acetylmuramoyl-L-alanyl-D-glutamate  (cytosol)
   Genes: ABAYE3524

3. UDP-N-acetylmuramoyl-L-alanyl-D-glutamyl-meso-2,6-diaminopimelate synthetase, EC 6.3.2.13
   Meso-2,6-Diaminoheptanedioate + ATP C10H12N5O13P3 + UDP-N-acetylmuramoyl-L-alanyl-D-glutamate => ADP C10H12N5O10P2 + H+ + Phosphate + UDP-N-acetylmuramoyl-L-alanyl-D-gamma-glutamyl-meso-2,6-diaminopimelate  (cytosol)
   Genes: ABAYE0283

4. UDP-N-acetylmuramoyl-L-alanyl-D-glutamyl-meso-2,6-diaminopimeloyl-D-alanyl-D-alanine synthetase, EC 6.3.2.10
   D-Alanyl-D-alanine + ATP C10H12N5O13P3 + UDP-N-acetylmuramoyl-L-alanyl-D-gamma-glutamyl-meso-2,6-diaminopimelate => ADP C10H12N5O10P2 + H+ + Phosphate + UDP-N-acetylmuramoyl-L-alanyl-D-glutamyl-meso-2,6-diaminopimeloyl-D-alanyl-D-alanine  (cytosol)
   Genes: ABAYE0284

5. Phospho-N-acetylmuramoyl-pentapeptide-transferase (meso-2,6-diaminopimelate), EC 2.7.8.13
   Undecaprenyl phosphate + UDP-N-acetylmuramoyl-L-alanyl-D-glutamyl-meso-2,6-diaminopimeloyl-D-alanyl-D-alanine => Undecaprenyl-diphospho-N-acetylmuramoyl-L-alanyl-D-glutamyl-meso-2,6-diaminopimeloyl-D-alanyl-D-alanine + UMP C9H11N2O9P  (cytosol)
   Genes: ABAYE0285

6. UDP-N-acetylglucosamine-N-acetylmuramyl-(pentapeptide)pyrophosphoryl-undecaprenol N-acetylglucosamine transferase, EC 2.4.1.227
   UDP-N-acetyl-D-glucosamine + Undecaprenyl-diphospho-N-acetylmuramoyl-L-alanyl-D-glutamyl-meso-2,6-diaminopimeloyl-D-alanyl-D-alanine => H+ + Undecaprenyl-diphospho-N-acetylmuramoyl-(N-acetylglucosamine)-L-ala-D-glu-meso-2,6-diaminopimeloyl-D-ala-D-ala + UDP C9H11N2O12P2  (cytosol)
   Genes: ABAYE0148

7. GLNSP3, EC 6.3.1.2
   ATP C10H12N5O13P3 + Ammonium + Undecaprenyl-diphospho-N-acetylmuramoyl-(N-acetylglucosamine)-L-ala-D-glu-meso-2,6-diaminopimeloyl-D-ala-D-ala => ADP C10H12N5O10P2 + H+ + Phosphate + Undecaprenyl-diphospho-N-acetylmuramoyl-(N-acetylglucosamine)-L-alanyl-D-glutaminyl-meso-2,6-diaminopimeloyl-D-alanyl-D-alanine  (cytosol)
   Genes: ABAYE1126 or ABAYE1425

8. PPEPTIDO
   Undecaprenyl-diphospho-N-acetylmuramoyl-(N-acetylglucosamine)-L-alanyl-D-glutaminyl-meso-2,6-diaminopimeloyl-D-alanyl-D-alanine => Ppeptido + Undecaprenyl diphosphate  (cytosol)

9. PEPTIDO
   D-Alanine [cytosol] + Ppeptido [cytosol] => 0.8 D-Alanine [extracellular space] + 0.9208 Peptido [cytosol]

10. Undecaprenyl-diphosphatase
   H2O + Undecaprenyl diphosphate => H+ + Phosphate + Undecaprenyl phosphate  (cytosol)
   Genes: ABAYE0716

11. LADMA6
   5 Glycine + Undecaprenyl-diphospho-N-acetylmuramoyl-L-alanyl-D-glutamyl-meso-2,6-diaminopimeloyl-D-alanyl-D-alanine => Undecaprenyl-diphospho-N-acetylmuramoyl-(N-acetylglucosamine)-L-alanyl-D-glutaminyl-meso-2,6-diaminopimeloyl-D-alanyl-D-alanine  (cytosol)

Genes: ABAYE0149, ABAYE3524, ABAYE0283, ABAYE0284, ABAYE0285, ABAYE0148, ABAYE1126, ABAYE1425, ABAYE0716

Subsystem: Peptidoglycan biosynthesis